One subsystem of AGORA2 Escherichia coli B799, a genome-scale metabolic model of Escherichia coli B799, version 2.01: 17 reactions and 34 genes.

1. 2-Hydroxybutyrate:NAD+ Oxidoreductase, EC 1.1.1.27
   2-Hydroxybutyrate + NAD+ <=> 2-Oxobutanoate + H+ + NADH  (cytosol)
   Genes: ESTG_RS13565

2. 2-Oxobutanoate formate lyase, EC 2.3.1.54
   2-Oxobutanoate + CoA => Formate + Propanoyl-CoA  (cytosol)
   Genes: (ESTG_RS09320 or ESTG_RS15905 or ESTG_RS11685) or ESTG_RS15905

3. 2-Methylcitrate Synthase, EC 2.3.3.5
   H2O + Oxaloacetate + Propanoyl-CoA => 2-methylcitrate(3-) + CoA + H+  (cytosol)
   Genes: (WP_001285909.1 or ESTG_RS02805) or ESTG_RS11395

4. 2-methylcitrate dehydratase, EC 4.2.1.79
   2-methylcitrate(3-) => (Z)-but-2-ene-1,2,3-tricarboxylate + H2O  (cytosol)
   Genes: WP_001275861.1 or ESTG_RS02800

5. 2-methylisocitrate dehydratase, EC 4.2.1.99
   (Z)-but-2-ene-1,2,3-tricarboxylate + H2O => (2S,3R)-3-hydroxybutane-1,2,3-tricarboxylate  (cytosol)

6. methylisocitrate lyase, EC 4.1.3.30
   (2S,3R)-3-hydroxybutane-1,2,3-tricarboxylate <=> Pyruvate + Succinate  (cytosol)
   Genes: ESTG_RS02810 or WP_000052205.1

7. Malonyl CoA pyruvate carboxytransferase
   Malonyl-CoA + Pyruvate <=> Acetyl-CoA + Oxaloacetate  (cytosol)
   Genes: ESTG_RS05300

8. S 2 Methyl 3 oxopropanoyl CoA pyruvate carboxyltransferase
   (S)-methylmalonyl-CoA(5-) + Pyruvate <=> Oxaloacetate + Propanoyl-CoA  (cytosol)
   Genes: ESTG_RS05300

9. Propanoyl-CoA:acetyl-CoA C-acyltransferase
   choloyl-CoA(4-) + Propanoyl-CoA <=> 3alpha,7alpha,12alpha-trihydroxy-24-oxo-5beta-cholestan-26-oyl-CoA(4-) + CoA  (cytosol)
   Genes: WP_001315293.1 or ESTG_RS02760 or ESTG_RS22325

10. Phosphate acetyltransferase, EC 2.3.1.8
   phosphate + Propanoyl-CoA => CoA + Propanoyl phosphate  (cytosol)
   Genes: ESTG_RS21140 or WP_000582978.1 or WP_000086722.1

11. Propionate kinase, EC 2.7.2.1
   ADP + Propanoyl phosphate <=> ATP + Propionate  (cytosol)
   Genes: (WP_000095707.1 or ESTG_RS21145 or ESTG_RS15900) or (WP_001297162.1 or ESTG_RS15900) or (ESTG_RS15900 or WP_001297162.1)

12. Acetate Coenzyme A Ligase (ADP-Forming), EC 6.2.1.13
   ATP + CoA + Propionate => ADP + phosphate + Propanoyl-CoA  (cytosol)
   Genes: (WP_000078239.1 or ESTG_RS11090) and (ESTG_RS02795 or WP_000010276.1)

13. Acetyl Coenzyme A Synthase (Propionate), EC 6.2.1.17
   ATP + CoA + Propionate => AMP + Propanoyl-CoA + Diphosphate  (cytosol)
   Genes: ESTG_RS02795 or WP_000010276.1

14. 3-Hydroxypropionate Dehydrogenase, EC 1.1.1.59
   3-hydroxypropionate + NAD+ <=> H+ + 3-oxopropanoate + NADH  (cytosol)
   Genes: ESTG_RS01650

15. 3-Oxopropanoate:NADP+ oxidoreductase (decarboxylating, CoA-acetylating)
   CoA + 3-oxopropanoate + NADP+ <=> H+ + Malonyl-CoA + NADPH  (cytosol)
   Genes: WP_001289165.1 or WP_000799956.1 or ESTG_RS14450

16. Acetoacetyl Coenzyme A:Acetate Coa-Transferase, EC 6.2.1.16
   Acetoacetate + ATP + CoA => Acetoacetyl-CoA + AMP + Diphosphate  (cytosol)
   Genes: unknown gene and (WP_001295492.1 or ESTG_RS23775)

17. Methylmalonyl-CoA mutase, EC 5.4.99.2
   Succinyl-CoA <=> (R)-methylmalonyl-CoA(5-)  (cytosol)
   Genes: ESTG_RS17490 or WP_000064239.1

Genes: ESTG_RS13565, ESTG_RS01650, WP_001295492.1, ESTG_RS23775, WP_000078239.1, ESTG_RS11090, ESTG_RS02795, WP_000010276.1, ESTG_RS05300, WP_001275861.1, ESTG_RS02800, ESTG_RS02810, WP_000052205.1, WP_001285909.1, ESTG_RS02805, ESTG_RS11395, ESTG_RS17490, WP_000064239.1, WP_001289165.1, WP_000799956.1, ESTG_RS14450, ESTG_RS09320, ESTG_RS15905, ESTG_RS11685, WP_000095707.1, ESTG_RS21145, ESTG_RS15900, WP_001297162.1, WP_001315293.1, ESTG_RS02760, ESTG_RS22325, ESTG_RS21140, WP_000582978.1, WP_000086722.1

Subsystem: Propanoate metabolism